A KEGG organism pathway
Organism: Porphyrobacter sp. YT40 (Prokaryotes > Bacteria > Alphaproteobacteria > Porphyrobacter)
Projected from a reference pathway through KEGG orthologs, so not all of it need apply to this organism.

Reactions
  2,5-Dichloro-carboxymethylenebut-2-en-4-olide => 2,5-Dichloro-4-oxohex-2-enedioate. 2,5-Dichloro-carboxymethylenebut-2-en-4-olide + H2O <=> 2,5-Dichloro-4-oxohex-2-enedioate (R06835, EC 3.1.1.45). Catalysed by carboxymethylenebutenolidase: E2E27_03230.
  Chloroacetic acid => Glycolate. Chloroacetic acid + H2O <=> Glycolate + Hydrochloric acid (R05287, EC 3.8.1.2). Catalysed by 2-haloacid dehalogenase: E2E27_17195.
  cis-2-Chloro-4-carboxymethylenebut-2-en-1,4-olide => 2-Chloromaleylacetate. cis-2-Chloro-4-carboxymethylenebut-2-en-1,4-olide + H2O <=> 2-Chloromaleylacetate (R05511, EC 3.1.1.45). Catalysed by carboxymethylenebutenolidase: E2E27_03230.
  trans-4-Carboxymethylenebut-2-en-4-olide => 2-Maleylacetate. trans-4-Carboxymethylenebut-2-en-4-olide + H2O <=> 2-Maleylacetate (R06838, EC 3.1.1.45). Catalysed by carboxymethylenebutenolidase: E2E27_03230.
  cis-4-Carboxymethylenebut-2-en-4-olide => 2-Maleylacetate. cis-4-Carboxymethylenebut-2-en-4-olide + H2O <=> 2-Maleylacetate (R03893, EC 3.1.1.45). Catalysed by carboxymethylenebutenolidase: E2E27_03230.
  Protoanemonin => cis-Acetylacrylate. Protoanemonin + H2O <=> cis-Acetylacrylate (R05510, EC 3.1.1.45). Catalysed by carboxymethylenebutenolidase: E2E27_03230.
  2,3,5-Trichlorodienelactone => 2,3,5-Trichloromaleylacetate. 2,3,5-Trichlorodienelactone + H2O <=> 2,3,5-Trichloromaleylacetate (R09136, EC 3.1.1.45). Catalysed by carboxymethylenebutenolidase: E2E27_03230.

The pathway described above: Chlorocyclohexane and chlorobenzene degradation - Porphyrobacter sp. YT40
KEGG pathway pot00361
Class: Metabolism > Xenobiotics biodegradation and metabolism
